The Consensus Genome-Scale Metabolic Model of Yeast (hongzhonglu/digital_cell_course): Folate biosynthesis
Organism: Saccharomyces cerevisiae S288C
9 reactions and 7 genes.

1. 4-amino-4-deoxychorismate synthase, EC 2.6.1.85
   chorismate + L-glutamine → 4-amino-4-deoxychorismate + L-glutamate  (cytoplasm)
   Genes: ABZ1 [YNR033W]

2. 4-aminobenzoate synthase, EC 4.1.3.38
   4-amino-4-deoxychorismate → 4-aminobenzoate + H+ + pyruvate  (cytoplasm)
   Genes: ABZ2 [YMR289W]

3. dihydrofolate synthase, EC 6.3.2.12
   7,8-dihydropteroate + ATP + L-glutamate → ADP + dihydrofolic acid + H+ + phosphate  (cytoplasm)
   Genes: FOL3 [YMR113W]
   Evidence: PMID 11731153
   Note: MetaNetX ID curated (PR #220)

4. dihydrofolate reductase, EC 1.5.1.3
   dihydrofolic acid + H+ + NADPH → NADP(+) + THF  (cytoplasm)
   Genes: DFR1 [YOR236W]

5. dihydroneopterin aldolase, EC 2.5.1.15, 2.7.6.3, 4.1.2.25
   7,8-dihydroneopterin → 2-amino-6-(hydroxymethyl)-7,8-dihydropteridin-4-ol + glycolaldehyde  (mitochondrion)
   Genes: FOL1 [YNL256W]

6. dihydropteroate synthase, EC 2.5.1.15, 2.7.6.3, 4.1.2.25
   2-amino-6-(hydroxymethyl)-7,8-dihydropteridin-4-ol + 4-aminobenzoate → 7,8-dihydropteroate + H2O  (mitochondrion)
   Genes: FOL1 [YNL256W]
   Note: MetaNetX ID curated (PR #220)

7. GTP cyclohydrolase I, EC 3.5.4.16
   GTP + H2O → 7,8-dihydroneopterin 3'-triphosphate + formate + H+  (cytoplasm)
   Genes: FOL2 [YGR267C]

8. dihydroneopterin triphosphate pyrophosphatase
   7,8-dihydroneopterin 3'-triphosphate + H2O → 7,8-dihydroneopterin 3'-phosphate + diphosphate + H+  (cytoplasm)

9. dihydroneopterin monophosphate dephosphorylase, EC 3.6.-.-
   7,8-dihydroneopterin 3'-phosphate + H2O → 7,8-dihydroneopterin + phosphate  (cytoplasm)
   Genes: GET3 [YDL100C]
   Note: MetaNetX ID curated (PR #220)